One subsystem of Rhodosporidium toruloides-GEM_v1.3.0 (SysBioChalmers/MESBcourse), a genome-scale metabolic model of Rhodotorula toruloides NP11: 55 reactions and 16 genes.
The model file names no subsystems; reactions are grouped by the subsystem or pathway that their identifiers have in BiGG, VMH, KEGG or MetaCyc, so a group may be only a fragment of its pathway.

1. aldehyde dehydrogenase (3-aminopropanal, NAD), EC 1.2.1.3
   3-aminopropanal + H2O + NAD -> beta-alanine + 2 H+ + NADH  (cytoplasm)
   Genes: RHTO0S_21e01882g
   Note: Included by getModelFromHomology

2. aldehyde dehydrogenase (3-aminopropanal, NAD), EC 1.2.1.3
   0.0590637 prot_M7WN91 + 3-aminopropanal + H2O + NAD -> beta-alanine + 2 H+ + NADH  (cytoplasm)
   Genes: RHTO_04310
   Note: Included by getModelFromHomology

3. aldehyde dehydrogenase (3-aminopropanal, NAD), EC 1.2.1.3
   0.0666458 prot_M7X6W7 + 3-aminopropanal + H2O + NAD -> beta-alanine + 2 H+ + NADH  (cytoplasm)
   Genes: RHTO_04425
   Note: Included by getModelFromHomology

4. aldehyde dehydrogenase (3-aminopropanal, NAD), EC 1.2.1.3
   0.0641111 prot_M7WLP6 + 3-aminopropanal + H2O + NAD -> beta-alanine + 2 H+ + NADH  (cytoplasm)
   Genes: RHTO_05680
   Note: Included by getModelFromHomology

5. aldehyde dehydrogenase (3-aminopropanal, NAD), EC 1.2.1.3
   0.0629479 prot_M7WKL7 + 3-aminopropanal + H2O + NAD -> beta-alanine + 2 H+ + NADH  (cytoplasm)
   Genes: RHTO_05838
   Note: Included by getModelFromHomology

6. aldehyde dehydrogenase (acetaldehyde, NADP), EC 1.2.1.4
   18.9004 prot_M7WN91 + acetaldehyde + H2O + NADP(+) -> acetate + 2 H+ + NADPH  (cytoplasm)
   Genes: RHTO_04310
   Note: Included by getModelFromHomology

7. aldehyde dehydrogenase (acetaldehyde, NADP), EC 1.2.1.4
   21.3267 prot_M7X6W7 + acetaldehyde + H2O + NADP(+) -> acetate + 2 H+ + NADPH  (cytoplasm)
   Genes: RHTO_04425
   Note: Included by getModelFromHomology

8. aldehyde dehydrogenase (acetaldehyde, NADP), EC 1.2.1.4
   20.1433 prot_M7WKL7 + acetaldehyde + H2O + NADP(+) -> acetate + 2 H+ + NADPH  (cytoplasm)
   Genes: RHTO_05838
   Note: Included by getModelFromHomology

9. aldehyde dehydrogenase (acetylaldehyde, NAD), EC 1.2.1.5
   0.0910196 prot_M7WSZ7 [cytoplasm] + acetaldehyde [mitochondrion] + H2O [mitochondrion] + NAD [mitochondrion] -> acetate [mitochondrion] + 2 H+ [mitochondrion] + NADH [mitochondrion]
   Genes: RHTO_02062
   Note: Included by getModelFromHomology

10. aldehyde dehydrogenase (acetylaldehyde, NAD), EC 1.2.1.5
   0.394855 prot_M7WN91 [cytoplasm] + acetaldehyde [mitochondrion] + H2O [mitochondrion] + NAD [mitochondrion] -> acetate [mitochondrion] + 2 H+ [mitochondrion] + NADH [mitochondrion]
   Genes: RHTO_04310
   Note: Included by getModelFromHomology

11. aldehyde dehydrogenase (acetylaldehyde, NAD), EC 1.2.1.5
   0.445543 prot_M7X6W7 [cytoplasm] + acetaldehyde [mitochondrion] + H2O [mitochondrion] + NAD [mitochondrion] -> acetate [mitochondrion] + 2 H+ [mitochondrion] + NADH [mitochondrion]
   Genes: RHTO_04425
   Note: Included by getModelFromHomology

12. aldehyde dehydrogenase (acetylaldehyde, NAD), EC 1.2.1.5
   0.420822 prot_M7WKL7 [cytoplasm] + acetaldehyde [mitochondrion] + H2O [mitochondrion] + NAD [mitochondrion] -> acetate [mitochondrion] + 2 H+ [mitochondrion] + NADH [mitochondrion]
   Genes: RHTO_05838
   Note: Included by getModelFromHomology

13. aldehyde dehydrogenase (acetylaldehyde, NADP), EC 1.2.1.5
   0.0910196 prot_M7WSZ7 [cytoplasm] + acetaldehyde [mitochondrion] + H2O [mitochondrion] + NADP(+) [mitochondrion] -> acetate [mitochondrion] + 2 H+ [mitochondrion] + NADPH [mitochondrion]
   Genes: RHTO_02062
   Note: Included by getModelFromHomology

14. aldehyde dehydrogenase (acetylaldehyde, NADP), EC 1.2.1.5
   0.394855 prot_M7WN91 [cytoplasm] + acetaldehyde [mitochondrion] + H2O [mitochondrion] + NADP(+) [mitochondrion] -> acetate [mitochondrion] + 2 H+ [mitochondrion] + NADPH [mitochondrion]
   Genes: RHTO_04310
   Note: Included by getModelFromHomology

15. aldehyde dehydrogenase (acetylaldehyde, NADP), EC 1.2.1.5
   0.445543 prot_M7X6W7 [cytoplasm] + acetaldehyde [mitochondrion] + H2O [mitochondrion] + NADP(+) [mitochondrion] -> acetate [mitochondrion] + 2 H+ [mitochondrion] + NADPH [mitochondrion]
   Genes: RHTO_04425
   Note: Included by getModelFromHomology

16. aldehyde dehydrogenase (acetylaldehyde, NADP), EC 1.2.1.5
   0.420822 prot_M7WKL7 [cytoplasm] + acetaldehyde [mitochondrion] + H2O [mitochondrion] + NADP(+) [mitochondrion] -> acetate [mitochondrion] + 2 H+ [mitochondrion] + NADPH [mitochondrion]
   Genes: RHTO_05838
   Note: Included by getModelFromHomology

17. aldehyde dehydrogenase (indole-3-acetaldehyde, NAD), EC 1.2.1.5
   0.0910196 prot_M7WSZ7 [cytoplasm] + H2O [mitochondrion] + indol-3-ylacetaldehyde [mitochondrion] + NAD [mitochondrion] -> 2 H+ [mitochondrion] + indole-3-acetate [mitochondrion] + NADH [mitochondrion]
   Genes: RHTO_02062
   Note: Included by getModelFromHomology

18. aldehyde dehydrogenase (indole-3-acetaldehyde, NAD), EC 1.2.1.5
   0.267458 prot_M7WN91 [cytoplasm] + H2O [mitochondrion] + indol-3-ylacetaldehyde [mitochondrion] + NAD [mitochondrion] -> 2 H+ [mitochondrion] + indole-3-acetate [mitochondrion] + NADH [mitochondrion]
   Genes: RHTO_04310
   Note: Included by getModelFromHomology

19. aldehyde dehydrogenase (indole-3-acetaldehyde, NAD), EC 1.2.1.5
   0.301792 prot_M7X6W7 [cytoplasm] + H2O [mitochondrion] + indol-3-ylacetaldehyde [mitochondrion] + NAD [mitochondrion] -> 2 H+ [mitochondrion] + indole-3-acetate [mitochondrion] + NADH [mitochondrion]
   Genes: RHTO_04425
   Note: Included by getModelFromHomology

20. aldehyde dehydrogenase (indole-3-acetaldehyde, NAD), EC 1.2.1.5
   0.285047 prot_M7WKL7 [cytoplasm] + H2O [mitochondrion] + indol-3-ylacetaldehyde [mitochondrion] + NAD [mitochondrion] -> 2 H+ [mitochondrion] + indole-3-acetate [mitochondrion] + NADH [mitochondrion]
   Genes: RHTO_05838
   Note: Included by getModelFromHomology

21. aldehyde dehydrogenase (indole-3-acetaldehyde, NADP), EC 1.2.1.4
   3.13612 prot_M7WN91 + H2O + indol-3-ylacetaldehyde + NADP(+) -> 2 H+ + indole-3-acetate + NADPH  (cytoplasm)
   Genes: RHTO_04310
   Note: Included by getModelFromHomology

22. aldehyde dehydrogenase (indole-3-acetaldehyde, NADP), EC 1.2.1.4
   3.53872 prot_M7X6W7 + H2O + indol-3-ylacetaldehyde + NADP(+) -> 2 H+ + indole-3-acetate + NADPH  (cytoplasm)
   Genes: RHTO_04425
   Note: Included by getModelFromHomology

23. aldehyde dehydrogenase (indole-3-acetaldehyde, NADP), EC 1.2.1.4
   3.34237 prot_M7WKL7 + H2O + indol-3-ylacetaldehyde + NADP(+) -> 2 H+ + indole-3-acetate + NADPH  (cytoplasm)
   Genes: RHTO_05838
   Note: Included by getModelFromHomology

24. aldehyde dehydrogenase (indole-3-acetaldehyde, NADP), EC 1.2.1.5
   0.0910196 prot_M7WSZ7 [cytoplasm] + H2O [mitochondrion] + indol-3-ylacetaldehyde [mitochondrion] + NADP(+) [mitochondrion] -> 2 H+ [mitochondrion] + indole-3-acetate [mitochondrion] + NADPH [mitochondrion]
   Genes: RHTO_02062
   Note: Included by getModelFromHomology

25. aldehyde dehydrogenase (indole-3-acetaldehyde, NADP), EC 1.2.1.5
   0.267458 prot_M7WN91 [cytoplasm] + H2O [mitochondrion] + indol-3-ylacetaldehyde [mitochondrion] + NADP(+) [mitochondrion] -> 2 H+ [mitochondrion] + indole-3-acetate [mitochondrion] + NADPH [mitochondrion]
   Genes: RHTO_04310
   Note: Included by getModelFromHomology

26. aldehyde dehydrogenase (indole-3-acetaldehyde, NADP), EC 1.2.1.5
   0.301792 prot_M7X6W7 [cytoplasm] + H2O [mitochondrion] + indol-3-ylacetaldehyde [mitochondrion] + NADP(+) [mitochondrion] -> 2 H+ [mitochondrion] + indole-3-acetate [mitochondrion] + NADPH [mitochondrion]
   Genes: RHTO_04425
   Note: Included by getModelFromHomology

27. aldehyde dehydrogenase (indole-3-acetaldehyde, NADP), EC 1.2.1.5
   0.285047 prot_M7WKL7 [cytoplasm] + H2O [mitochondrion] + indol-3-ylacetaldehyde [mitochondrion] + NADP(+) [mitochondrion] -> 2 H+ [mitochondrion] + indole-3-acetate [mitochondrion] + NADPH [mitochondrion]
   Genes: RHTO_05838
   Note: Included by getModelFromHomology

28. aldehyde dehydrogenase (phenylacetaldehyde, NAD), EC 1.2.1.3
   0.283506 prot_M7WN91 + H2O + NAD + phenylacetaldehyde -> 2 H+ + NADH + phenylacetic acid  (cytoplasm)
   Genes: RHTO_04310
   Note: Included by getModelFromHomology

29. aldehyde dehydrogenase (phenylacetaldehyde, NAD), EC 1.2.1.3
   0.3199 prot_M7X6W7 + H2O + NAD + phenylacetaldehyde -> 2 H+ + NADH + phenylacetic acid  (cytoplasm)
   Genes: RHTO_04425
   Note: Included by getModelFromHomology

30. aldehyde dehydrogenase (phenylacetaldehyde, NAD), EC 1.2.1.3
   0.30215 prot_M7WKL7 + H2O + NAD + phenylacetaldehyde -> 2 H+ + NADH + phenylacetic acid  (cytoplasm)
   Genes: RHTO_05838
   Note: Included by getModelFromHomology

31. Aminobutyraldehyde dehydrogenase, EC 1.2.1.5
   0.0910196 prot_M7WSZ7 [cytoplasm] + 4-aminobutanal [mitochondrion] + H2O [mitochondrion] + NAD [mitochondrion] -> gamma-aminobutyrate [mitochondrion] + 2 H+ [mitochondrion] + NADH [mitochondrion]
   Genes: RHTO_02062
   Note: Included by getModelFromHomology

32. Aminobutyraldehyde dehydrogenase, EC 1.2.1.5
   0.267458 prot_M7WN91 [cytoplasm] + 4-aminobutanal [mitochondrion] + H2O [mitochondrion] + NAD [mitochondrion] -> gamma-aminobutyrate [mitochondrion] + 2 H+ [mitochondrion] + NADH [mitochondrion]
   Genes: RHTO_04310
   Note: Included by getModelFromHomology

33. Aminobutyraldehyde dehydrogenase, EC 1.2.1.5
   0.301792 prot_M7X6W7 [cytoplasm] + 4-aminobutanal [mitochondrion] + H2O [mitochondrion] + NAD [mitochondrion] -> gamma-aminobutyrate [mitochondrion] + 2 H+ [mitochondrion] + NADH [mitochondrion]
   Genes: RHTO_04425
   Note: Included by getModelFromHomology

34. Aminobutyraldehyde dehydrogenase, EC 1.2.1.5
   0.285047 prot_M7WKL7 [cytoplasm] + 4-aminobutanal [mitochondrion] + H2O [mitochondrion] + NAD [mitochondrion] -> gamma-aminobutyrate [mitochondrion] + 2 H+ [mitochondrion] + NADH [mitochondrion]
   Genes: RHTO_05838
   Note: Included by getModelFromHomology

35. ATP phosphoribosyltransferase, EC 2.4.2.17
   3.35823 prot_M7WYE8 + ATP + PRPP -> 5-phosphoribosyl-ATP + diphosphate  (cytoplasm)
   Genes: RHTO_07750
   Note: Included by getModelFromHomology

36. phosphoribosyl-ATP pyrophosphatase, EC 1.1.1.23, 3.5.4.19, 3.6.1.31
   0.37331 prot_M7X6U2 + 5-phosphoribosyl-ATP + H2O -> 1-(5-phosphoribosyl)-5'-AMP + diphosphate + H+  (cytoplasm)
   Genes: RHTO_00514
   Note: Included by getModelFromHomology

37. phosphoribosyl-AMP cyclohydrolase, EC 1.1.1.23, 3.5.4.19, 3.6.1.31
   0.37331 prot_M7X6U2 + 1-(5-phosphoribosyl)-5'-AMP + H2O -> 1-(5-phospho-D-ribosyl)-5-[(5-phospho-D-ribosylamino)methylideneamino]imidazole-4-carboxamide  (cytoplasm)
   Genes: RHTO_00514
   Note: Included by getModelFromHomology

38. 1-(5-phosphoribosyl)-5-[(5-phosphoribosylamino)methylideneamino)imidazole-4-carboxamide isomerase, EC 5.3.1.16
   0.246189 prot_M7Y0M2 + 1-(5-phospho-D-ribosyl)-5-[(5-phospho-D-ribosylamino)methylideneamino]imidazole-4-carboxamide -> 5-[(5-phospho-1-deoxy-D-ribulos-1-ylamino)methylideneamino]-1-(5-phospho-D-ribosyl)imidazole-4-carboxamide  (cytoplasm)
   Genes: RHTO_00551
   Note: Included by getModelFromHomology

39. Imidazole-glycerol-3-phosphate synthase, EC 2.4.2.-, 4.1.3.-
   0.0029591 prot_M7WYZ8 + 5-[(5-phospho-1-deoxy-D-ribulos-1-ylamino)methylideneamino]-1-(5-phospho-D-ribosyl)imidazole-4-carboxamide + L-glutamine -> AICAR + D-erythro-1-(imidazol-4-yl)glycerol 3-phosphate + H+ + L-glutamate  (cytoplasm)
   Genes: RHTO_00280
   Note: Included by getModelFromHomology

40. imidazoleglycerol-phosphate dehydratase, EC 4.2.1.19
   0.00628278 prot_M7WT15 + D-erythro-1-(imidazol-4-yl)glycerol 3-phosphate -> 3-(imidazol-4-yl)-2-oxopropyl dihydrogen phosphate + H2O  (cytoplasm)
   Genes: RHTO_02077
   Note: Included by getModelFromHomology

41. histidinol-phosphate transaminase, EC 2.6.1.9
   0.00395403 prot_M7X2E6 + 3-(imidazol-4-yl)-2-oxopropyl dihydrogen phosphate + L-glutamate -> 2-oxoglutarate + L-histidinol phosphate  (cytoplasm)
   Genes: RHTO_06254
   Note: Included by getModelFromHomology

42. histidinol-phosphatase, EC 3.1.3.15
   0.00471197 prot_M7X195 + H2O + L-histidinol phosphate -> L-histidinol + phosphate  (cytoplasm)
   Genes: RHTO_06924
   Note: Included by getModelFromHomology

43. histidinol dehydrogenase, EC 1.1.1.23, 3.5.4.19, 3.6.1.31
   0.382984 prot_M7X7L3 + H2O + L-histidinol + 2 NAD -> 3 H+ + L-histidine + 2 NADH  (cytoplasm)
   Genes: RHTO_00518
   Note: Included by getModelFromHomology

44. hnRNP arginine N-methyltransferase, EC 2.1.1.-
   0.692889 prot_M7WLS9 + L-histidine + S-adenosyl-L-methionine -> H+ + N(pros)-methyl-L-histidine + S-adenosyl-L-homocysteine  (cytoplasm)
   Genes: RHTO_05715
   Note: Included by getModelFromHomology

45. S-adenosyl-L-methionine:carnosine N-methyltransferase (reversible), EC 2.1.1.22
   169.113 prot_M7WDM3 + H+ + S-adenosyl-L-homocysteine + anserine -> S-adenosyl-L-methionine + carnosine  (cytoplasm)
   Genes: RHTO_05909
   Note: Included by getModelFromHomology

46. S-adenosyl-L-methionine:carnosine N-methyltransferase, EC 2.1.1.22
   169.113 prot_M7WDM3 + S-adenosyl-L-methionine + carnosine -> H+ + S-adenosyl-L-homocysteine + anserine  (cytoplasm)
   Genes: RHTO_05909
   Note: Included by getModelFromHomology

47. acetaldehyde dehydrogenase, EC 1.2.1.3
   acetaldehyde + H2O + NAD -> acetate + H+ + NADH  (cytoplasm)
   Genes: RHTO0S_21e01882g
   Note: Included by getModelFromHomology

48. acetaldehyde dehydrogenase, EC 1.2.1.3
   0.0910196 prot_M7WSZ7 + acetaldehyde + H2O + NAD -> acetate + H+ + NADH  (cytoplasm)
   Genes: RHTO_02062
   Note: Included by getModelFromHomology

49. acetaldehyde dehydrogenase, EC 1.2.1.3
   0.0590637 prot_M7WN91 + acetaldehyde + H2O + NAD -> acetate + H+ + NADH  (cytoplasm)
   Genes: RHTO_04310
   Note: Included by getModelFromHomology

50. acetaldehyde dehydrogenase, EC 1.2.1.3
   0.0666458 prot_M7X6W7 + acetaldehyde + H2O + NAD -> acetate + H+ + NADH  (cytoplasm)
   Genes: RHTO_04425
   Note: Included by getModelFromHomology

51. acetaldehyde dehydrogenase, EC 1.2.1.3
   0.0641111 prot_M7WLP6 + acetaldehyde + H2O + NAD -> acetate + H+ + NADH  (cytoplasm)
   Genes: RHTO_05680
   Note: Included by getModelFromHomology

52. acetaldehyde dehydrogenase, EC 1.2.1.3
   0.0629479 prot_M7WKL7 + acetaldehyde + H2O + NAD -> acetate + H+ + NADH  (cytoplasm)
   Genes: RHTO_05838
   Note: Included by getModelFromHomology

53. raffinose invertase, EC 5.3.1.16
   0.246189 prot_M7Y0M2 [cytoplasm] + raffinose [extracellular] -> D-fructose [extracellular] + melibiose [extracellular]
   Genes: RHTO_00551
   Note: Included by getModelFromHomology

54. Imidazole acetaldehyde:NAD+ oxidoreductase, EC 1.2.1.3
   H2O + NAD + Imidazole-4-acetaldehyde -> H+ + NADH + Imidazole-4-acetate  (cytoplasm)
   Genes: RHTO0S_21e01882g
   Note: Included by getModelFromHomology

55. Imidazole acetaldehyde:NAD+ oxidoreductase (reversible), EC 1.2.1.3
   H+ + NADH + Imidazole-4-acetate -> H2O + NAD + Imidazole-4-acetaldehyde  (cytoplasm)
   Genes: RHTO0S_21e01882g
   Note: Included by getModelFromHomology

Subsystem: Histidine metabolism